One subsystem of 364410.3 (emmamglass/ProbioticsAndWomensHealth), a genome-scale metabolic model of Granulibacter bethesdensis: 4 reactions and 7 genes.
The model file names no subsystems; reactions are grouped by the subsystem or pathway that their identifiers have in BiGG, VMH, KEGG or MetaCyc, so a group may be only a fragment of its pathway.
Gene identifiers with a prefix, such as gbc:GbCGDNIH3_2218, appear to be sequence matches in KEGG and can belong to other species.

reaction | equation | compartment | EC | gene rule | PMID
ALAR | L-Alanine ⇌ D-Alanine | cytosol | 5.1.1.1 | gbc:GbCGDNIH3_2218 or rrs:RoseRS_2559 | -
D-Alanine Aminotransferase | 2-Oxoglutarate + D-Alanine ⇌ D-Glutamate + Pyruvate | cytosol | 2.6.1.21 | gbh:GbCGDNIH2_1121 or shum:STHU_25910 | -
D-Alanine:poly(ribitol phosphate) ligase (AMP-forming) | (Ribitol phosphate)n + ATP + D-Alanine ⇌ O-D-Alanyl-poly(ribitol phosphate) + PPi + AMP + H+ | cytosol | 6.1.1.13 | ajs:Ajs_3075 | -
ALAALAr | ATP + 2 D-Alanine → ADP + Phosphate + H+ + Ala-Ala | cytosol | 6.3.2.4 | gbe:GbCGDNIH1_0426 or mmn:midi_01206 | -

Genes: gbc:GbCGDNIH3_2218, rrs:RoseRS_2559, gbh:GbCGDNIH2_1121, shum:STHU_25910, ajs:Ajs_3075, gbe:GbCGDNIH1_0426, mmn:midi_01206

Subsystem: D-Alanine metabolism